Mergem of iBsu1103v2 translated to bigg (mergem v1.1.0) (felipeg210303/Bacillus_GEMs_Paper): Purine metabolism
Organism: an organism or community that the file does not name
7 reactions and 4 genes.
The model file names no subsystems; reactions are grouped by the subsystem or pathway that their identifiers have in BiGG, VMH, KEGG or MetaCyc, so a group may be only a fragment of its pathway.

reaction | equation | compartment | EC | gene rule | PMID
Allantoin amidohydrolase | H2O_H2O + Allantoin_C4H6N4O3 ⇌ H+_H + Allantoate_C4H7N4O4 | cytosol | 3.5.2.5 | peg.3247 | -
allantoate amidinohydrolase (decarboxylating) | H2O_H2O + 2 H+_H + Allantoate_C4H7N4O4 → CO2_CO2 + NH3_H4N + Ureidoglycine_C3H7N3O3 | cytosol | 3.5.3.9 | peg.3259 | -
Ureidoglycine aminohydrolase | H2O_H2O + Ureidoglycine_C3H7N3O3 ⇌ NH3_H4N + Ureidoglycolate_C3H5N2O4 | cytosol | 3.5.3.9 | peg.3259 | -
rxn04457 | H+_H + 5-Hydroxy-2-oxo-4-ureido-2,5-dihydro-1H-imidazole-5-carboxylate_C5H5N4O5 → CO2_CO2 + (R)-Allantoin | cytosol | - | none (spontaneous) | -
GMPpyrophosphate phosphoribosyltransferase | PRPP_C5H10O14P3 + Guanine_C5H5N5O → PPi_H2O7P2 + GMP_C10H13N5O8P | cytosol | 2.4.2.7 | peg.68 | -
IMPpyrophosphate phosphoribosyltransferase | PRPP_C5H10O14P3 + HYXN_C5H4N4O → PPi_H2O7P2 + IMP_C10H12N4O8P | cytosol | - | peg.68 | -
ATP pyrophosphate-lyase (cyclizing) | ATP_C10H13N5O13P3 → PPi_H2O7P2 + cAMP_C10H11N5O6P | cytosol | 4.6.1.1 | peg.1159 | -